Biosynthesis of secondary metabolites - Arthrobacter sp. Hiyo8 (part 2 of 2)
KEGG pathway arh01110
Organism: Arthrobacter sp. Hiyo8 (Prokaryotes > Bacteria > Actinomycetota > Arthrobacter)
Derived from the reference map by orthology, which does not show that the pathway is active here.

[Further reactions]
* 3-Dehydroshikimate <=> 3,4-Dihydroxybenzoate. 3-Dehydroshikimate <=> 3,4-Dihydroxybenzoate + H2O (R01627, EC 4.2.1.118). Catalysed by 3-dehydroshikimate dehydratase: AHiyo8_36190.
* trans,trans-Farnesyl diphosphate <=> di-trans,poly-cis-Undecaprenyl diphosphate. trans,trans-Farnesyl diphosphate + 8 Isopentenyl diphosphate <=> di-trans,poly-cis-Undecaprenyl diphosphate + 8 Diphosphate (R06447, EC 2.5.1.31). Catalysed by undecaprenyl diphosphate synthase: AHiyo8_04550.
* Acyl-carrier protein + Malonyl-CoA <=> Malonyl-[acyl-carrier protein]. Malonyl-CoA + Acyl-carrier protein <=> CoA + Malonyl-[acyl-carrier protein] (R01626, EC 2.3.1.39). Catalysed by [acyl-carrier-protein] S-malonyltransferase: AHiyo8_59660.
* Acetyl-CoA <=> Malonyl-CoA. ATP + Acetyl-CoA + HCO3- <=> ADP + Orthophosphate + Malonyl-CoA (R00742, EC 6.4.1.2). Catalysed by acetyl-CoA/propionyl-CoA/long-chain acyl-CoA carboxylase, biotin carboxylase, biotin carboxyl carrier protein: AHiyo8_14430, AHiyo8_16050, AHiyo8_34360.
* Acetate <=> Acetyl-CoA. ATP + Acetate + CoA <=> AMP + Diphosphate + Acetyl-CoA (R00235, EC 6.2.1.1). Catalysed by acetyl-CoA synthetase: AHiyo8_25260, AHiyo8_29940, AHiyo8_44510.
* Propanoyl-CoA + Acetyl-CoA <=> 2-Methylacetoacetyl-CoA. Propanoyl-CoA + Acetyl-CoA <=> CoA + 2-Methylacetoacetyl-CoA (R00927, EC 2.3.1.16). Catalysed by acetyl-CoA acyltransferase: AHiyo8_10640.
* cis-beta-D-Glucosyl-2-hydroxycinnamate <=> cis-2-Hydroxycinnamate. cis-beta-D-Glucosyl-2-hydroxycinnamate + H2O <=> cis-2-Hydroxycinnamate + D-Glucose (R04998, EC 3.2.1.21). Catalysed by beta-glucosidase: AHiyo8_09020; beta-glucosidase: AHiyo8_30730, AHiyo8_50710.
* Acetaldehyde <=> Acetate. Acetaldehyde + NADP+ + H2O <=> Acetate + NADPH + H+ (R00711, EC 1.2.1.-). Catalysed by aldehyde dehydrogenase: AHiyo8_48250.
* Malonyl-CoA <=> Dodecanoyl-[acyl-carrier protein]. Malonyl-CoA + Acetyl-CoA <=> Dodecanoyl-[acyl-carrier protein] (R11671). Catalysed by 3-oxoacyl-[acyl-carrier protein] reductase: AHiyo8_05240, AHiyo8_63250; [acyl-carrier-protein] S-malonyltransferase: AHiyo8_59660.
* L-Aspartate <=> Oxaloacetate. L-Aspartate + 2-Oxoglutarate <=> Oxaloacetate + L-Glutamate (R00355, EC 2.6.1.1). Catalysed by aspartate aminotransferase: AHiyo8_07540, AHiyo8_37450, AHiyo8_50410.
* Phosphoenolpyruvate + Glycerone <=> Pyruvate + Glycerone phosphate (R01012, EC 2.7.1.121). Catalysed by phosphoenolpyruvate---glycerone phosphotransferase subunit DhaK: AHiyo8_33220.
* Pyruvate <=> Phosphoenolpyruvate. ATP + Pyruvate + H2O <=> AMP + Phosphoenolpyruvate + Orthophosphate (R00199, EC 2.7.9.2). Catalysed by pyruvate, water dikinase: AHiyo8_30480, AHiyo8_45780.
* Pyruvate <=> Phosphoenolpyruvate. ATP + Pyruvate <=> ADP + Phosphoenolpyruvate (R00200, EC 2.7.1.40). Catalysed by pyruvate kinase: AHiyo8_10070.
* Pyruvate <=> Acetyl-CoA. Pyruvate + CoA + NAD+ <=> Acetyl-CoA + CO2 + NADH + H+ (R00209, EC 1.2.1.104). Catalysed by pyruvate dehydrogenase E1 component: AHiyo8_59680; dihydrolipoyl dehydrogenase: AHiyo8_11290; pyruvate dehydrogenase E2 component (dihydrolipoyllysine-residue acetyltransferase): AHiyo8_11310.
* Oxaloacetate <=> Phosphoenolpyruvate. GTP + Oxaloacetate <=> GDP + Phosphoenolpyruvate + CO2 (R00431, EC 4.1.1.32). Catalysed by phosphoenolpyruvate carboxykinase (GTP): AHiyo8_26770.
* Oxaloacetate <=> Phosphoenolpyruvate. ITP + Oxaloacetate <=> IDP + Phosphoenolpyruvate + CO2 (R00726, EC 4.1.1.32). Catalysed by phosphoenolpyruvate carboxykinase (GTP): AHiyo8_26770.
* Dopamine <=> 3,4-Dihydroxyphenylacetaldehyde. Dopamine + H2O + Oxygen <=> 3,4-Dihydroxyphenylacetaldehyde + Ammonia + Hydrogen peroxide (R04300, EC 1.4.3.21). Catalysed by primary-amine oxidase: AHiyo8_05480.
* L-Tyrosine <=> 3-(4-Hydroxyphenyl)pyruvate. L-Tyrosine + 2-Oxoglutarate <=> 3-(4-Hydroxyphenyl)pyruvate + L-Glutamate (R00734, EC 2.6.1.1, 2.6.1.9). Catalysed by aspartate aminotransferase: AHiyo8_07540, AHiyo8_37450, AHiyo8_50410; histidinol-phosphate aminotransferase: AHiyo8_13390, AHiyo8_37660.
* Isopentenyl diphosphate + Geranyl diphosphate <=> 2-cis,6-trans-Farnesyl diphosphate. Geranyl diphosphate + Isopentenyl diphosphate <=> 2-cis,6-trans-Farnesyl diphosphate + Diphosphate (R08528, EC 2.5.1.68). Catalysed by short-chain Z-isoprenyl diphosphate synthase: AHiyo8_17670.
* Dimethylallyl diphosphate <=> tRNA containing 6-isopentenyladenosine. Dimethylallyl diphosphate + tRNA adenine <=> Diphosphate + tRNA containing 6-isopentenyladenosine (R01122, EC 2.5.1.75). Catalysed by tRNA dimethylallyltransferase: AHiyo8_13490.
* Dimethylallyl diphosphate <=> 1-Hydroxy-2-methyl-2-butenyl 4-diphosphate. Dimethylallyl diphosphate + 2 Oxidized ferredoxin + H2O <=> 1-Hydroxy-2-methyl-2-butenyl 4-diphosphate + 2 Reduced ferredoxin + 2 H+ (R08210, EC 1.17.7.4). Catalysed by 4-hydroxy-3-methylbut-2-en-1-yl diphosphate reductase: AHiyo8_52890.
* L-Valine <=> 3-Methyl-2-oxobutanoic acid. L-Valine + Pyruvate <=> 3-Methyl-2-oxobutanoic acid + L-Alanine (R01215, EC 2.6.1.66). Catalysed by alanine-synthesizing transaminase: AHiyo8_40390, AHiyo8_52820.
* 2-Oxoglutarate <=> Succinyl-CoA. 2-Oxoglutarate + CoA + NAD+ <=> Succinyl-CoA + CO2 + NADH + H+ (R08549, EC 1.2.1.105). Catalysed by 2-oxoglutarate dehydrogenase E1 component: AHiyo8_56010; dihydrolipoyl dehydrogenase: AHiyo8_11290.
* L-Glutamate <=> 2-Oxoglutarate. 2 L-Glutamate + NADP+ <=> L-Glutamine + 2-Oxoglutarate + NADPH + H+ (R00114, EC 1.4.1.13). Catalysed by glutamate synthase (NADPH) large chain: AHiyo8_10110; glutamate synthase (NADPH) small chain: AHiyo8_10080.
* L-Glutamate <=> L-Glutamyl 5-phosphate. ATP + L-Glutamate <=> ADP + L-Glutamyl 5-phosphate (R00239, EC 2.7.2.11). Catalysed by glutamate 5-kinase: AHiyo8_60630.
* L-Glutamate <=> N-Acetyl-L-glutamate. Acetyl-CoA + L-Glutamate <=> CoA + N-Acetyl-L-glutamate (R00259, EC 2.3.1.1). Catalysed by amino-acid N-acetyltransferase: AHiyo8_33240; glutamate N-acetyltransferase / amino-acid N-acetyltransferase: AHiyo8_13000; N-acetylglutamate synthase: AHiyo8_64870.
* N-Acetyl-L-glutamate <=> N-Acetyl-L-glutamate 5-phosphate. ATP + N-Acetyl-L-glutamate <=> ADP + N-Acetyl-L-glutamate 5-phosphate (R02649, EC 2.7.2.8). Catalysed by acetylglutamate kinase: AHiyo8_12980.
* Uroporphyrinogen I <=> Coproporphyrinogen I. Uroporphyrinogen I <=> Coproporphyrinogen I + 4 CO2 (R04972, EC 4.1.1.37). Catalysed by uroporphyrinogen decarboxylase: AHiyo8_53920.
* Heme <=> Heme O. Heme + H2O + trans,trans-Farnesyl diphosphate <=> Heme O + Diphosphate (R07411, EC 2.5.1.141). Catalysed by heme o synthase: AHiyo8_62920.
* Heme O <=> Heme A. Heme O + H2O + 2 Acceptor <=> Heme A + 2 Reduced acceptor (R07412, EC 1.17.99.9). Catalysed by heme a synthase: AHiyo8_62940.
* 3-Phospho-D-glycerate <=> 3-Phospho-D-glyceroyl phosphate. ATP + 3-Phospho-D-glycerate <=> ADP + 3-Phospho-D-glyceroyl phosphate (R01512, EC 2.7.2.3). Catalysed by phosphoglycerate kinase: AHiyo8_62810.
* 3-Phospho-D-glycerate <=> 3-Phosphonooxypyruvate. 3-Phospho-D-glycerate + NAD+ <=> 3-Phosphonooxypyruvate + NADH + H+ (R01513, EC 1.1.1.95). Catalysed by D-3-phosphoglycerate dehydrogenase / 2-oxoglutarate reductase: AHiyo8_57780.
* L-Serine <=> Pyruvate. L-Serine <=> Pyruvate + Ammonia (R00220, EC 4.3.1.17, 4.3.1.19). Catalysed by L-serine dehydratase: AHiyo8_21470, AHiyo8_23120; threonine dehydratase: AHiyo8_17790, AHiyo8_43420.
* L-Serine <=> O-Phospho-L-serine. O-Phospho-L-serine + H2O <=> L-Serine + Orthophosphate (R00582, EC 3.1.3.3). Catalysed by phosphoserine phosphatase: AHiyo8_63280.
* O-Phospho-L-serine <=> 3-Phosphonooxypyruvate. O-Phospho-L-serine + 2-Oxoglutarate <=> 3-Phosphonooxypyruvate + L-Glutamate (R04173, EC 2.6.1.52). Catalysed by phosphoserine aminotransferase: AHiyo8_22790.
* 2-(2'-Methylthio)ethylmalic acid <=> 3-(2'-Methylthio)ethylmalic acid (R08620, EC 4.2.1.170). Catalysed by 3-isopropylmalate/(R)-2-methylmalate dehydratase large subunit: AHiyo8_58060.
* 2-Oxo-5-methylthiopentanoic acid <=> Homomethionine. 2-Oxo-5-methylthiopentanoic acid + L-Amino acid <=> Homomethionine + 2-Oxo acid (R08622, EC 2.6.1.-). Catalysed by branched-chain amino acid aminotransferase: AHiyo8_24850, AHiyo8_57920.
* L-Homocysteine <=> L-Methionine. 5-Methyltetrahydropteroyltri-L-glutamate + L-Homocysteine <=> Tetrahydropteroyltri-L-glutamate + L-Methionine (R04405, EC 2.1.1.14). Catalysed by 5-methyltetrahydropteroyltriglutamate--homocysteine methyltransferase: AHiyo8_61350, AHiyo8_61360.
* L-Homocysteine <=> L-Methionine. S-Methyl-L-methionine + L-Homocysteine <=> 2 L-Methionine (R11063, EC 2.1.1.10). Catalysed by homocysteine S-methyltransferase: AHiyo8_32540, AHiyo8_42230.
* D-Glycerate <=> 2-Phospho-D-glycerate. D-Glycerate + ATP <=> 2-Phospho-D-glycerate + ADP (R08572, EC 2.7.1.165). Catalysed by glycerate 2-kinase: AHiyo8_33890, AHiyo8_pI68610.
* 2-Phospho-D-glycerate <=> 3-Phospho-D-glycerate (R01518, EC 5.4.2.11). Catalysed by 2,3-bisphosphoglycerate-dependent phosphoglycerate mutase: AHiyo8_26080.
* Ammonia <=> L-Glutamine. L-Glutamine + H2O <=> L-Glutamate + Ammonia (R00256, EC 3.5.1.2, 6.3.5.5). Catalysed by glutaminase: AHiyo8_43980; carbamoyl-phosphate synthase large subunit: AHiyo8_65200, AHiyo8_65210; carbamoyl-phosphate synthase small subunit: AHiyo8_65190; phosphoribosylformylglycinamidine synthase subunit PurQ / glutaminase: AHiyo8_29500.
* L-Proline <=> (S)-1-Pyrroline-5-carboxylate. L-Proline + NAD+ <=> (S)-1-Pyrroline-5-carboxylate + NADH + H+ (R01248, EC 1.5.1.2). Catalysed by pyrroline-5-carboxylate reductase: AHiyo8_44850.
* L-Proline <=> (S)-1-Pyrroline-5-carboxylate. L-Proline + NADP+ <=> (S)-1-Pyrroline-5-carboxylate + NADPH + H+ (R01251, EC 1.5.1.2). Catalysed by pyrroline-5-carboxylate reductase: AHiyo8_44850.
* L-Proline <=> (S)-1-Pyrroline-5-carboxylate. L-Proline + Quinone <=> (S)-1-Pyrroline-5-carboxylate + Hydroquinone (R01253, EC 1.5.5.2). Catalysed by proline dehydrogenase: AHiyo8_36630.
* ATP + Glycerol <=> ADP + sn-Glycerol 3-phosphate (R00847, EC 2.7.1.30). Catalysed by glycerol kinase: AHiyo8_65430.
* Phosphatidate <=> CDP-diacylglycerol. CTP + Phosphatidate <=> Diphosphate + CDP-diacylglycerol (R01799, EC 2.7.7.41). Catalysed by phosphatidate cytidylyltransferase: AHiyo8_14630.
* Phosphatidate <=> 1-Acyl-sn-glycerol 3-phosphate. Phosphatidate + CoA <=> 1-Acyl-sn-glycerol 3-phosphate + Acyl-CoA (R02241, EC 2.3.1.51). Catalysed by 1-acyl-sn-glycerol-3-phosphate acyltransferase: AHiyo8_12410.
* Phosphatidylcholine <=> 1,2-Diacyl-sn-glycerol. Phosphatidylcholine + H2O <=> 1,2-Diacyl-sn-glycerol + Choline phosphate (R01312, EC 3.1.4.3). Catalysed by phospholipase C: AHiyo8_06230, AHiyo8_25040, AHiyo8_41190.
* 1,2-Diacyl-sn-glycerol <=> Phosphatidate. ATP + 1,2-Diacyl-sn-glycerol <=> ADP + Phosphatidate (R02240, EC 2.7.1.107). Catalysed by diacylglycerol kinase (ATP): AHiyo8_54600.
* Phosphatidylethanolamine <=> 1,2-Diacyl-sn-glycerol. Phosphatidylethanolamine + H2O <=> 1,2-Diacyl-sn-glycerol + Ethanolamine phosphate (R02052, EC 3.1.4.3). Catalysed by phospholipase C: AHiyo8_06230, AHiyo8_25040, AHiyo8_41190.
* ADP <=> ATP. ATP + NDP <=> ADP + Nucleoside triphosphate (R00331, EC 2.7.4.6). Catalysed by nucleoside-diphosphate kinase: AHiyo8_60530.
* L-Glutamate 5-semialdehyde <=> L-Glutamyl 5-phosphate. L-Glutamate 5-semialdehyde + Orthophosphate + NADP+ <=> L-Glutamyl 5-phosphate + NADPH + H+ (R03313, EC 1.2.1.41). Catalysed by glutamate-5-semialdehyde dehydrogenase: AHiyo8_60640.
* N-Acetyl-L-glutamate 5-semialdehyde <=> N-Acetyl-L-glutamate 5-phosphate. N-Acetyl-L-glutamate 5-semialdehyde + Orthophosphate + NADP+ <=> N-Acetyl-L-glutamate 5-phosphate + NADPH + H+ (R03443, EC 1.2.1.38). Catalysed by N-acetyl-gamma-glutamyl-phosphate reductase: AHiyo8_13020.
* N-Methylputrescine <=> 1-Methylpyrrolinium. N-Methylputrescine + Oxygen + H+ <=> 1-Methylpyrrolinium + Hydrogen peroxide + Ammonia (R04027, EC 1.4.3.21). Catalysed by primary-amine oxidase: AHiyo8_05480.
* L-Ornithine <=> L-Proline. L-Ornithine <=> L-Proline + Ammonia (R00671, EC 4.3.1.12). Catalysed by ornithine cyclodeaminase: AHiyo8_39970.
* sn-Glycerol 3-phosphate <=> Glycerone phosphate. sn-Glycerol 3-phosphate + NAD+ <=> Glycerone phosphate + NADH + H+ (R00842, EC 1.1.1.94). Catalysed by glycerol-3-phosphate dehydrogenase (NAD(P)+): AHiyo8_58140.
* sn-Glycerol 3-phosphate <=> Glycerone phosphate. sn-Glycerol 3-phosphate + NADP+ <=> Glycerone phosphate + NADPH + H+ (R00844, EC 1.1.1.94). Catalysed by glycerol-3-phosphate dehydrogenase (NAD(P)+): AHiyo8_58140.
* sn-Glycerol 3-phosphate <=> Glycerone phosphate. sn-Glycerol 3-phosphate + FAD <=> Glycerone phosphate + FADH2 (R00848, EC 1.1.5.3). Catalysed by glycerol-3-phosphate dehydrogenase: AHiyo8_51990, AHiyo8_65410.
* D-Ribulose 5-phosphate <=> D-Xylulose 5-phosphate (R01529, EC 5.1.3.1). Catalysed by ribulose-phosphate 3-epimerase: AHiyo8_10370.
* 2-Polyprenyl-6-methoxy-1,4-benzoquinone <=> 2-Polyprenyl-3-methyl-6-methoxy-1,4-benzoquinone. 2-Polyprenyl-6-methoxy-1,4-benzoquinone + S-Adenosyl-L-methionine <=> 2-Polyprenyl-3-methyl-6-methoxy-1,4-benzoquinone + S-Adenosyl-L-homocysteine (R08774). Catalysed by demethylmenaquinone methyltransferase / 2-methoxy-6-polyprenyl-1,4-benzoquinol methylase: AHiyo8_47780.
* D-Fructose 6-phosphate <=> D-Fructose 1,6-bisphosphate. ATP + D-Fructose 6-phosphate <=> ADP + D-Fructose 1,6-bisphosphate (R00756, EC 2.7.1.11). Catalysed by ATP-dependent phosphofructokinase / diphosphate-dependent phosphofructokinase: AHiyo8_50330, AHiyo8_pI68970.
* D-Fructose 1,6-bisphosphate <=> Glycerone phosphate + D-Glyceraldehyde 3-phosphate (R01068, EC 4.1.2.13). Catalysed by fructose-bisphosphate aldolase, class II: AHiyo8_15340, AHiyo8_29760.
* D-Glyceraldehyde 3-phosphate <=> Glycerone phosphate (R01015, EC 5.3.1.1). Catalysed by triosephosphate isomerase (TIM): AHiyo8_62820.
* D-Glyceraldehyde 3-phosphate <=> 3-Phospho-D-glyceroyl phosphate. D-Glyceraldehyde 3-phosphate + Orthophosphate + NAD+ <=> 3-Phospho-D-glyceroyl phosphate + NADH + H+ (R01061, EC 1.2.1.12). Catalysed by glyceraldehyde 3-phosphate dehydrogenase (phosphorylating): AHiyo8_59990, AHiyo8_62800.
* D-Glyceraldehyde 3-phosphate + D-Fructose 6-phosphate <=> D-Erythrose 4-phosphate + D-Xylulose 5-phosphate. D-Fructose 6-phosphate + D-Glyceraldehyde 3-phosphate <=> D-Erythrose 4-phosphate + D-Xylulose 5-phosphate (R01067, EC 2.2.1.1). Catalysed by transketolase: AHiyo8_42920, AHiyo8_62910, AHiyo8_64360.
* D-Glyceraldehyde 3-phosphate + Sedoheptulose 7-phosphate <=> D-Xylulose 5-phosphate + D-Ribose 5-phosphate. Sedoheptulose 7-phosphate + D-Glyceraldehyde 3-phosphate <=> D-Ribose 5-phosphate + D-Xylulose 5-phosphate (R01641, EC 2.2.1.1). Catalysed by transketolase: AHiyo8_42920, AHiyo8_62910, AHiyo8_64360.
* D-Ribose 5-phosphate <=> 5-Phospho-alpha-D-ribose 1-diphosphate. ATP + D-Ribose 5-phosphate <=> AMP + 5-Phospho-alpha-D-ribose 1-diphosphate (R01049, EC 2.7.6.1). Catalysed by ribose-phosphate pyrophosphokinase: AHiyo8_16980.
* D-Ribose 5-phosphate <=> D-Ribulose 5-phosphate (R01056, EC 5.3.1.6). Catalysed by ribose 5-phosphate isomerase B: AHiyo8_03450, AHiyo8_20750, AHiyo8_30950, AHiyo8_42840, AHiyo8_60330.
* D-Fructose 6-phosphate <=> D-Fructose 1,6-bisphosphate. D-Fructose 1,6-bisphosphate + H2O <=> D-Fructose 6-phosphate + Orthophosphate (R00762, EC 3.1.3.11). Catalysed by fructose-1,6-bisphosphatase II: AHiyo8_17490.
* D-Fructose 6-phosphate <=> D-Fructose 1,6-bisphosphate. Diphosphate + D-Fructose 6-phosphate <=> Orthophosphate + D-Fructose 1,6-bisphosphate (R00764, EC 2.7.1.90). Catalysed by ATP-dependent phosphofructokinase / diphosphate-dependent phosphofructokinase: AHiyo8_50330, AHiyo8_pI68970.
* L-2-Aminoadipate <=> 2-Oxoadipate. L-2-Aminoadipate + 2-Oxoglutarate <=> 2-Oxoadipate + L-Glutamate (R01939, EC 2.6.1.39). Catalysed by 2-aminoadipate transaminase: AHiyo8_37760.
* 2-Oxoadipate <=> Glutaryl-CoA. 2-Oxoadipate + CoA + NAD+ <=> Glutaryl-CoA + CO2 + NADH + H+ (R01933, EC 1.2.1.-). Catalysed by dihydrolipoyl dehydrogenase: AHiyo8_11290.
* Glutaryl-CoA <=> Crotonoyl-CoA. Glutaryl-CoA + Electron-transferring flavoprotein <=> Crotonoyl-CoA + Reduced electron-transferring flavoprotein + CO2 (R02488, EC 1.3.8.6). Catalysed by glutaryl-CoA dehydrogenase: AHiyo8_14710, AHiyo8_28490, AHiyo8_33330, AHiyo8_38000, AHiyo8_48910.
* Indole <=> L-Tryptophan. L-Serine + Indole <=> L-Tryptophan + H2O (R00674, EC 4.2.1.20). Catalysed by tryptophan synthase beta chain: AHiyo8_10180.
* Agmatine <=> N-Carbamoylputrescine. Agmatine + H2O <=> N-Carbamoylputrescine + Ammonia (R01416, EC 3.5.3.12). Catalysed by agmatine deiminase: AHiyo8_61070.
* Propanoyl-CoA <=> (S)-Methylmalonyl-CoA. ATP + Propanoyl-CoA + HCO3- <=> ADP + Orthophosphate + (S)-Methylmalonyl-CoA (R01859, EC 6.4.1.3). Catalysed by propionyl-CoA carboxylase beta subunit: AHiyo8_15950; acetyl-CoA/propionyl-CoA/long-chain acyl-CoA carboxylase, biotin carboxylase, biotin carboxyl carrier protein: AHiyo8_14430, AHiyo8_16050, AHiyo8_34360.
* Prephenate <=> 3-(4-Hydroxyphenyl)pyruvate. Prephenate + NAD+ <=> 3-(4-Hydroxyphenyl)pyruvate + CO2 + NADH + H+ (R01728, EC 1.3.1.12). Catalysed by prephenate dehydrogenase: AHiyo8_12430.
* Isocitrate <=> Oxalosuccinate. Isocitrate + NADP+ <=> Oxalosuccinate + NADPH + H+ (R01899, EC 1.1.1.42). Catalysed by isocitrate dehydrogenase: AHiyo8_18940.
* Oxalosuccinate <=> 2-Oxoglutarate. Oxalosuccinate <=> 2-Oxoglutarate + CO2 (R00268, EC 1.1.1.42). Catalysed by isocitrate dehydrogenase: AHiyo8_18940.
* (S)-Malate <=> Oxaloacetate. (S)-Malate + Quinone <=> Oxaloacetate + Hydroquinone (R00361, EC 1.1.5.4). Catalysed by malate dehydrogenase (quinone): AHiyo8_57620.
* (S)-Malate <=> Fumarate. (S)-Malate <=> Fumarate + H2O (R01082, EC 4.2.1.2). Catalysed by fumarate hydratase, class II: AHiyo8_17530.
* D-Glucose 1-phosphate <=> alpha-D-Glucose 6-phosphate (R00959, EC 5.4.2.2). Catalysed by phosphoglucomutase: AHiyo8_33840.
* beta-D-Glucose 6-phosphate <=> D-Glucono-1,5-lactone 6-phosphate. beta-D-Glucose 6-phosphate + NADP+ <=> D-Glucono-1,5-lactone 6-phosphate + NADPH + H+ (R02736, EC 1.1.1.363, 1.1.1.49). Catalysed by glucose-6-phosphate 1-dehydrogenase: AHiyo8_58500.
* D-Glucono-1,5-lactone 6-phosphate <=> 6-Phospho-D-gluconate. D-Glucono-1,5-lactone 6-phosphate + H2O <=> 6-Phospho-D-gluconate (R02035, EC 3.1.1.31). Catalysed by 6-phosphogluconolactonase: AHiyo8_62850.
* 6-Phospho-D-gluconate <=> D-Ribulose 5-phosphate. 6-Phospho-D-gluconate + NADP+ <=> D-Ribulose 5-phosphate + CO2 + NADPH + H+ (R01528, EC 1.1.1.44). Catalysed by 6-phosphogluconate dehydrogenase: AHiyo8_34930, AHiyo8_59880.
* 6-Phospho-D-gluconate <=> D-Ribulose 5-phosphate. 6-Phospho-D-gluconate + NAD+ <=> D-Ribulose 5-phosphate + CO2 + NADH + H+ (R10221, EC 1.1.1.343). Catalysed by 6-phosphogluconate dehydrogenase: AHiyo8_34930, AHiyo8_59880.
* beta-D-Glucose 6-phosphate <=> D-Glucono-1,5-lactone 6-phosphate. beta-D-Glucose 6-phosphate + NAD+ <=> D-Glucono-1,5-lactone 6-phosphate + NADH + H+ (R10907, EC 1.1.1.363). Catalysed by glucose-6-phosphate 1-dehydrogenase: AHiyo8_58500.
* D-Glucose 1-phosphate <=> D-Glucose 6-phosphate (R08639, EC 5.4.2.2). Catalysed by phosphoglucomutase: AHiyo8_33840.
* D-Glucose 6-phosphate <=> D-Glucose. ATP + D-Glucose <=> ADP + D-Glucose 6-phosphate (R00299, EC 2.7.1.2). Catalysed by glucokinase: AHiyo8_12200, AHiyo8_15370, AHiyo8_26900.
* D-Gluconic acid <=> 6-Phospho-D-gluconate. ATP + D-Gluconic acid <=> ADP + 6-Phospho-D-gluconate (R01737, EC 2.7.1.12). Catalysed by gluconokinase: AHiyo8_03360, AHiyo8_52270, AHiyo8_54490.
* D-Glucose 6-phosphate <=> 1D-myo-Inositol 3-phosphate (R07324, EC 5.5.1.4). Catalysed by myo-inositol-1-phosphate synthase: AHiyo8_51650.
* 1D-myo-Inositol 3-phosphate <=> myo-Inositol. 1D-myo-Inositol 3-phosphate + H2O <=> myo-Inositol + Orthophosphate (R01187, EC 3.1.3.25). Catalysed by myo-inositol-1(or 4)-monophosphatase: AHiyo8_22320, AHiyo8_24450.
* myo-Inositol <=> 2,4,6/3,5-Pentahydroxycyclohexanone. myo-Inositol + NAD+ <=> 2,4,6/3,5-Pentahydroxycyclohexanone + NADH + H+ (R01183, EC 1.1.1.18). Catalysed by myo-inositol 2-dehydrogenase / D-chiro-inositol 1-dehydrogenase: AHiyo8_21930, AHiyo8_21960, AHiyo8_21990, AHiyo8_22130, AHiyo8_pI66400.
* Starch <=> D-Glucose 1-phosphate. Starch + Orthophosphate <=> Amylose + D-Glucose 1-phosphate (R02111, EC 2.4.1.1). Catalysed by glycogen phosphorylase: AHiyo8_25900, AHiyo8_60750; 4-alpha-glucanotransferase: AHiyo8_32790.
* Starch <=> Maltose + Dextrin. Starch <=> Dextrin + Maltose (R02112, EC 3.2.1.1). Catalysed by maltose alpha-D-glucosyltransferase / alpha-amylase: AHiyo8_25830.
* Maltodextrin <=> Maltose. Maltodextrin + H2O <=> Maltose (R11262, EC 3.2.1.1). Catalysed by maltose alpha-D-glucosyltransferase / alpha-amylase: AHiyo8_25830.
* L-Homoserine <=> O-Succinyl-L-homoserine. Succinyl-CoA + L-Homoserine <=> CoA + O-Succinyl-L-homoserine (R01777, EC 2.3.1.46). Catalysed by homoserine O-acetyltransferase/O-succinyltransferase: AHiyo8_15190.
* O-Succinyl-L-homoserine <=> Succinate + L-Cystathionine. O-Succinyl-L-homoserine + L-Cysteine <=> L-Cystathionine + Succinate (R03260, EC 2.5.1.48). Catalysed by cystathionine gamma-synthase: AHiyo8_26120, AHiyo8_48850.
* Succinate <=> Succinyl-CoA. ATP + Succinate + CoA <=> ADP + Orthophosphate + Succinyl-CoA (R00405, EC 6.2.1.5). Catalysed by succinyl-CoA synthetase alpha subunit: AHiyo8_22250; succinyl-CoA synthetase beta subunit: AHiyo8_22260.
* Succinate <=> Fumarate. Quinone + Succinate <=> Hydroquinone + Fumarate (R02164, EC 1.3.5.1). Catalysed by succinate dehydrogenase flavoprotein subunit: AHiyo8_18330; succinate dehydrogenase iron-sulfur subunit: AHiyo8_18340; succinate dehydrogenase cytochrome b subunit: AHiyo8_18310; succinate dehydrogenase membrane anchor subunit: AHiyo8_18320.
* L-Threonine <=> Glycine. L-Threonine <=> Glycine + Acetaldehyde (R00751, EC 4.1.2.48). Catalysed by threonine aldolase: AHiyo8_10600.
* L-Threonine <=> 2-Oxobutanoate. L-Threonine <=> 2-Oxobutanoate + Ammonia (R00996, EC 4.3.1.19). Catalysed by threonine dehydratase: AHiyo8_17790, AHiyo8_43420.
* beta-Citronellol <=> (R)-(+)-Citronellal. beta-Citronellol + NAD+ <=> (R)-(+)-Citronellal + NADH + H+ (R10125, EC 1.1.1.-). Catalysed by citronellol/citronellal dehydrogenase: AHiyo8_15930.
* Fe-coproporphyrin III <=> Coproporphyrin III. Fe-coproporphyrin III + 2 H+ <=> Coproporphyrin III + Fe2+ (R11329, EC 4.99.1.9). Catalysed by protoporphyrin/coproporphyrin ferrochelatase: AHiyo8_53980.
* Aminofructose 6-phosphate <=> Iminoerythrose 4-phosphate. Aminofructose 6-phosphate + D-Ribose 5-phosphate <=> Iminoerythrose 4-phosphate + Sedoheptulose 7-phosphate (R06590, EC 2.2.1.1). Catalysed by transketolase: AHiyo8_42920, AHiyo8_62910, AHiyo8_64360.
* Cadaverine <=> 5-Aminopentanal. Cadaverine + H2O + Oxygen <=> 5-Aminopentanal + Ammonia + Hydrogen peroxide (R06740, EC 1.4.3.21). Catalysed by primary-amine oxidase: AHiyo8_05480.
* AMP <=> ADP. ATP + AMP <=> 2 ADP (R00127, EC 2.7.4.3). Catalysed by adenylate kinase: AHiyo8_43430, AHiyo8_50940.
* IMP <=> 1-(5'-Phosphoribosyl)-5-formamido-4-imidazolecarboxamide. IMP + H2O <=> 1-(5'-Phosphoribosyl)-5-formamido-4-imidazolecarboxamide (R01127, EC 3.5.4.10). Catalysed by phosphoribosylaminoimidazolecarboxamide formyltransferase / IMP cyclohydrolase: AHiyo8_18980.
* IMP <=> Xanthosine 5'-phosphate. IMP + NAD+ + H2O <=> Xanthosine 5'-phosphate + NADH + H+ (R01130, EC 1.1.1.205). Catalysed by IMP dehydrogenase: AHiyo8_51960.
* Xanthosine 5'-phosphate <=> Xanthine. Xanthosine 5'-phosphate + Diphosphate <=> Xanthine + 5-Phospho-alpha-D-ribose 1-diphosphate (R02142, EC 2.4.2.8). Catalysed by hypoxanthine phosphoribosyltransferase: AHiyo8_33570.
* Xanthosine 5'-phosphate <=> Xanthosine. Xanthosine 5'-phosphate + H2O <=> Xanthosine + Orthophosphate (R02719, EC 3.1.3.5). Catalysed by 5'-nucleotidase: AHiyo8_29780.
* Xanthosine <=> Xanthine. Xanthosine + Orthophosphate <=> Xanthine + alpha-D-Ribose 1-phosphate (R02297, EC 2.4.2.1). Catalysed by purine-nucleoside phosphorylase: AHiyo8_16210, AHiyo8_16220.
* Sulfate <=> Adenylyl sulfate. ATP + Sulfate <=> Diphosphate + Adenylyl sulfate (R00529, EC 2.7.7.4). Catalysed by sulfate adenylyltransferase subunit 2: AHiyo8_47890.
* Ethanol <=> Acetaldehyde. Ethanol + NADP+ <=> Acetaldehyde + NADPH + H+ (R00746, EC 1.1.1.2). Catalysed by alcohol dehydrogenase (NADP+): AHiyo8_61900.
* Ethanol <=> Acetaldehyde. Ethanol + NAD+ <=> Acetaldehyde + NADH + H+ (R00754, EC 1.1.1.1). Catalysed by alcohol dehydrogenase, propanol-preferring: AHiyo8_05870, AHiyo8_48260.
* 5-Phosphoribosylamine <=> 5-Phospho-alpha-D-ribose 1-diphosphate. 5-Phosphoribosylamine + Diphosphate + L-Glutamate <=> L-Glutamine + 5-Phospho-alpha-D-ribose 1-diphosphate + H2O (R01072, EC 2.4.2.14). Catalysed by amidophosphoribosyltransferase: AHiyo8_41730.
* L-Leucine <=> 4-Methyl-2-oxopentanoate. L-Leucine + 2-Oxoglutarate <=> 4-Methyl-2-oxopentanoate + L-Glutamate (R01090, EC 2.6.1.42). Catalysed by branched-chain amino acid aminotransferase: AHiyo8_24850, AHiyo8_57920.
* alpha-D-Glucose <=> beta-D-Glucose (R01602, EC 5.1.3.3). Catalysed by aldose 1-epimerase: AHiyo8_17820, AHiyo8_36740.
* beta-D-Glucose <=> beta-D-Glucose 6-phosphate. ATP + beta-D-Glucose <=> ADP + beta-D-Glucose 6-phosphate (R01600, EC 2.7.1.2). Catalysed by glucokinase: AHiyo8_12200, AHiyo8_15370, AHiyo8_26900.
* Apo-[acyl-carrier protein] <=> Acyl-carrier protein. CoA + Apo-[acyl-carrier protein] <=> Adenosine 3',5'-bisphosphate + Acyl-carrier protein (R01625, EC 2.7.8.7). Catalysed by holo-[acyl-carrier protein] synthase: AHiyo8_51510.
* alpha-D-Glucose <=> alpha-D-Glucose 6-phosphate. ATP + alpha-D-Glucose <=> ADP + alpha-D-Glucose 6-phosphate (R01786, EC 2.7.1.2). Catalysed by glucokinase: AHiyo8_12200, AHiyo8_15370, AHiyo8_26900.
* N-Acetylornithine <=> N-Acetyl-L-glutamate 5-semialdehyde. N-Acetylornithine + 2-Oxoglutarate <=> N-Acetyl-L-glutamate 5-semialdehyde + L-Glutamate (R02283, EC 2.6.1.11). Catalysed by acetylornithine/N-succinyldiaminopimelate aminotransferase: AHiyo8_12950, AHiyo8_12960.
* Prunasin <=> Mandelonitrile. Prunasin + H2O <=> Mandelonitrile + D-Glucose (R02558, EC 3.2.1.21). Catalysed by beta-glucosidase: AHiyo8_09020; beta-glucosidase: AHiyo8_30730, AHiyo8_50710.
* Prunasin <=> Amygdalin. Prunasin + D-Glucose <=> Amygdalin + H2O (R02985, EC 3.2.1.21). Catalysed by beta-glucosidase: AHiyo8_09020; beta-glucosidase: AHiyo8_30730, AHiyo8_50710.
* (S)-3-Hydroxybutanoyl-CoA <=> Crotonoyl-CoA. (S)-3-Hydroxybutanoyl-CoA <=> Crotonoyl-CoA + H2O (R03026, EC 4.2.1.150, 4.2.1.17). Catalysed by enoyl-CoA hydratase: AHiyo8_29970; short-chain-enoyl-CoA hydratase: AHiyo8_45360.
* Links (S)-2-Methylbutanoyl-CoA and CoA. (S)-2-Methylbutanoyl-CoA + Enzyme N6-(dihydrolipoyl)lysine <=> CoA + [Dihydrolipoyllysine-residue (2-methylpropanoyl)transferase] S-(2-methylbutanoyl)dihydrolipoyllysine (R03174, EC 2.3.1.168). Catalysed by 2-oxoisovalerate dehydrogenase E2 component (dihydrolipoyl transacylase): AHiyo8_14480, AHiyo8_37710, AHiyo8_46860.
* 5-Phosphoribosylamine <=> 5'-Phosphoribosylglycinamide. ATP + 5-Phosphoribosylamine + Glycine <=> ADP + Orthophosphate + 5'-Phosphoribosylglycinamide (R04144, EC 6.3.4.13). Catalysed by phosphoribosylamine---glycine ligase: AHiyo8_44130.
* 5'-Phosphoribosylglycinamide <=> 5'-Phosphoribosyl-N-formylglycinamide. 10-Formyltetrahydrofolate + 5'-Phosphoribosylglycinamide <=> Tetrahydrofolate + 5'-Phosphoribosyl-N-formylglycinamide (R04325, EC 2.1.2.2). Catalysed by phosphoribosylglycinamide formyltransferase 1: AHiyo8_19040.
* 5'-Phosphoribosyl-N-formylglycinamide <=> 2-(Formamido)-N1-(5'-phosphoribosyl)acetamidine. ATP + 5'-Phosphoribosyl-N-formylglycinamide + L-Glutamine + H2O <=> ADP + Orthophosphate + 2-(Formamido)-N1-(5'-phosphoribosyl)acetamidine + L-Glutamate (R04463, EC 6.3.5.3). Catalysed by phosphoribosylformylglycinamidine synthase subunit PurS: AHiyo8_29490; phosphoribosylformylglycinamidine synthase subunit PurQ / glutaminase: AHiyo8_29500; phosphoribosylformylglycinamidine synthase subunit PurL: AHiyo8_29510, AHiyo8_29520.
* 2-(Formamido)-N1-(5'-phosphoribosyl)acetamidine <=> Aminoimidazole ribotide. ATP + 2-(Formamido)-N1-(5'-phosphoribosyl)acetamidine <=> ADP + Orthophosphate + Aminoimidazole ribotide (R04208, EC 6.3.3.1). Catalysed by phosphoribosylformylglycinamidine cyclo-ligase: AHiyo8_41720.
* Aminoimidazole ribotide <=> 5-Carboxyamino-1-(5-phospho-D-ribosyl)imidazole. ATP + Aminoimidazole ribotide + HCO3- <=> ADP + Orthophosphate + 5-Carboxyamino-1-(5-phospho-D-ribosyl)imidazole (R07404, EC 6.3.4.18). Catalysed by 5-(carboxyamino)imidazole ribonucleotide synthase: AHiyo8_17400.
* 5-Carboxyamino-1-(5-phospho-D-ribosyl)imidazole <=> 1-(5-Phospho-D-ribosyl)-5-amino-4-imidazolecarboxylate (R07405, EC 5.4.99.18). Catalysed by 5-(carboxyamino)imidazole ribonucleotide mutase: AHiyo8_17410, AHiyo8_17420.
* 1-(5-Phospho-D-ribosyl)-5-amino-4-imidazolecarboxylate <=> 1-(5'-Phosphoribosyl)-5-amino-4-(N-succinocarboxamide)-imidazole. ATP + 1-(5-Phospho-D-ribosyl)-5-amino-4-imidazolecarboxylate + L-Aspartate <=> ADP + Orthophosphate + 1-(5'-Phosphoribosyl)-5-amino-4-(N-succinocarboxamide)-imidazole (R04591, EC 6.3.2.6). Catalysed by phosphoribosylaminoimidazole-succinocarboxamide synthase: AHiyo8_44150.
* 1-(5'-Phosphoribosyl)-5-amino-4-(N-succinocarboxamide)-imidazole <=> 1-(5'-Phosphoribosyl)-5-amino-4-imidazolecarboxamide. 1-(5'-Phosphoribosyl)-5-amino-4-(N-succinocarboxamide)-imidazole <=> Fumarate + 1-(5'-Phosphoribosyl)-5-amino-4-imidazolecarboxamide (R04559, EC 4.3.2.2). Catalysed by adenylosuccinate lyase: AHiyo8_37630.
* 1-(5'-Phosphoribosyl)-5-amino-4-imidazolecarboxamide <=> 1-(5'-Phosphoribosyl)-5-formamido-4-imidazolecarboxamide. 10-Formyltetrahydrofolate + 1-(5'-Phosphoribosyl)-5-amino-4-imidazolecarboxamide <=> Tetrahydrofolate + 1-(5'-Phosphoribosyl)-5-formamido-4-imidazolecarboxamide (R04560, EC 2.1.2.3). Catalysed by phosphoribosylaminoimidazolecarboxamide formyltransferase / IMP cyclohydrolase: AHiyo8_18980.
* (2S,3S)-3-Hydroxy-2-methylbutanoyl-CoA <=> 2-Methylbut-2-enoyl-CoA. (2S,3S)-3-Hydroxy-2-methylbutanoyl-CoA <=> 2-Methylbut-2-enoyl-CoA + H2O (R04204, EC 4.2.1.17). Catalysed by enoyl-CoA hydratase: AHiyo8_29970.
* 2-Octaprenyl-6-methoxy-1,4-benzoquinone <=> 2-Octaprenyl-3-methyl-6-methoxy-1,4-benzoquinone. 2-Octaprenyl-6-methoxy-1,4-benzoquinone + S-Adenosyl-L-methionine <=> 2-Octaprenyl-3-methyl-6-methoxy-1,4-benzoquinone + S-Adenosyl-L-homocysteine (R04990). Catalysed by demethylmenaquinone methyltransferase / 2-methoxy-6-polyprenyl-1,4-benzoquinol methylase: AHiyo8_47780.
* dTDP-6-deoxy-beta-L-talose <=> dTDP-L-rhamnose (R10279, EC 5.1.3.25). Catalysed by dTDP-L-rhamnose 4-epimerase: AHiyo8_06940.
* Very-long-chain acyl-CoA <=> Very-long-chain alpha-carboxyacyl-CoA. ATP + Very-long-chain acyl-CoA + HCO3- <=> ADP + Orthophosphate + Very-long-chain alpha-carboxyacyl-CoA (R13256, EC 6.4.1.-). Catalysed by acetyl-CoA/propionyl-CoA/long-chain acyl-CoA carboxylase, biotin carboxylase, biotin carboxyl carrier protein: AHiyo8_14430, AHiyo8_16050, AHiyo8_34360.
* Links Sinigrin and Sinigrin-6-phosphate. Sinigrin + Protein N(pi)-phospho-L-histidine <=> Sinigrin-6-phosphate + Protein histidine (R13791, EC 2.7.1.-). Catalysed by beta-glucoside PTS system EIICBA component: AHiyo8_09950.
* UDP-glucose <=> D-Glucose 1-phosphate. UTP + D-Glucose 1-phosphate <=> Diphosphate + UDP-glucose (R00289, EC 2.7.7.9). Catalysed by UTP--glucose-1-phosphate uridylyltransferase: AHiyo8_46480, AHiyo8_52150.
* D-Fructose <=> D-Fructose 6-phosphate. ATP + D-Fructose <=> ADP + D-Fructose 6-phosphate (R00760, EC 2.7.1.4). Catalysed by fructokinase: AHiyo8_09260, AHiyo8_30410, AHiyo8_34010.
* Sucrose <=> D-Fructose. Sucrose + H2O <=> D-Fructose + D-Glucose (R00801, EC 3.2.1.20, 3.2.1.26). Catalysed by alpha-glucosidase: AHiyo8_30300; beta-fructofuranosidase: AHiyo8_08900, AHiyo8_31290.
* UDP-glucose <=> alpha,alpha'-Trehalose 6-phosphate. UDP-glucose + alpha-D-Glucose 6-phosphate <=> UDP + alpha,alpha'-Trehalose 6-phosphate (R02737, EC 2.4.1.15). Catalysed by trehalose 6-phosphate synthase: AHiyo8_25570.
* (S)-3-Methyl-2-oxopentanoic acid + Enzyme N6-(lipoyl)lysine <=> [Dihydrolipoyllysine-residue (2-methylpropanoyl)transferase] S-(2-methylbutanoyl)dihydrolipoyllysine + CO2 (R04225, EC 1.2.4.4). Catalysed by 2-oxoisovalerate dehydrogenase E1 component subunit alpha: AHiyo8_14510, AHiyo8_37680, AHiyo8_46810, AHiyo8_57370; 2-oxoisovalerate dehydrogenase E1 component subunit beta: AHiyo8_14500, AHiyo8_37700, AHiyo8_46820, AHiyo8_46830, AHiyo8_57360.
* Enzyme N6-(dihydrolipoyl)lysine + NAD+ <=> Enzyme N6-(lipoyl)lysine + NADH + H+ (R07618, EC 1.8.1.4). Catalysed by dihydrolipoyl dehydrogenase: AHiyo8_11290.
* Sinigrin-6-phosphate + H2O <=> Allyl isothiocyanate + Sulfate + D-Glucose 6-phosphate (R13792, EC 3.2.1.86). Catalysed by 6-phospho-beta-glucosidase: AHiyo8_09930.

[Modules complete in this genome]
* Valine/isoleucine biosynthesis, pyruvate => valine / 2-oxobutanoate => isoleucine (M00019)
* Shikimate pathway, phosphoenolpyruvate + erythrose-4P => chorismate (M00022)
* Riboflavin biosynthesis, plants and bacteria, GTP => riboflavin/FMN/FAD (M00125)
* Histidine biosynthesis, PRPP => histidine (M00026)
* Threonine biosynthesis, aspartate => homoserine => threonine (M00018)
* Siroheme biosynthesis, glutamyl-tRNA => siroheme (M00846)

[Related pathways]
* Glycolysis / Gluconeogenesis; Citrate cycle (TCA cycle); Pentose phosphate pathway; Ascorbate and aldarate metabolism; Ubiquinone and other terpenoid-quinone biosynthesis; Arginine biosynthesis; Purine metabolism; Alanine, aspartate and glutamate metabolism; Glycine, serine and threonine metabolism; Monobactam biosynthesis; Cysteine and methionine metabolism; Valine, leucine and isoleucine degradation; Valine, leucine and isoleucine biosynthesis; Lysine biosynthesis; Carbapenem biosynthesis; Histidine metabolism; Tryptophan metabolism; Phenylalanine, tyrosine and tryptophan biosynthesis; Novobiocin biosynthesis; Phenazine biosynthesis; Cyanoamino acid metabolism; Starch and sucrose metabolism; Streptomycin biosynthesis; Polyketide sugar unit biosynthesis; Glycerophospholipid metabolism; alpha-Linolenic acid metabolism; Glyoxylate and dicarboxylate metabolism; Butanoate metabolism; Riboflavin metabolism; Pantothenate and CoA biosynthesis; Porphyrin metabolism; Terpenoid backbone biosynthesis; Biosynthesis of various antibiotics; Biosynthesis of various plant secondary metabolites
